GCA_900106755.1 (dienerlab/2026_strain_course): L-arginine biosynthesis I (via L-ornithine)
Organism: an organism or community that the file does not name
8 reactions and 8 genes.

1. hydrogen-carbonate:L-glutamine amido-ligase (ADP-forming, carbamate-phosphorylating), EC 6.3.5.5
   H2O + 2 ATP + L-Glutamine + H2CO3 → 2 H+ + 2 ADP + Phosphate + L-Glutamate + Carbamoylphosphate  (cytosol)
   Genes: (FNNN01000001_1_322 or FNNN01000005_1_133) and FNNN01000005_1_132

2. Acetyl-CoA:L-glutamate N-acetyltransferase, EC 2.3.1.1
   L-Glutamate + Acetyl-CoA → H+ + CoA + N-Acetyl-L-glutamate  (cytosol)
   Genes: FNNN01000009_1_5

3. ATP:N-acetyl-L-glutamate 5-phosphotransferase, EC 2.7.2.8
   ATP + N-Acetyl-L-glutamate ⇌ ADP + n-acetylglutamyl-phosphate  (cytosol)
   Genes: FNNN01000016_1_51

4. N-acetyl-L-glutamate-5-semialdehyde:NADP+ 5-oxidoreductase (phosphrylating), EC 1.2.1.38
   Phosphate + NADP + 2-Acetamido-5-oxopentanoate ⇌ H+ + NADPH + n-acetylglutamyl-phosphate  (cytosol)
   Genes: FNNN01000042_1_11

5. N2-Acetyl-L-ornithine:2-oxoglutarate aminotransferase, EC 2.6.1.11
   2-Oxoglutarate + N-Acetylornithine ⇌ L-Glutamate + 2-Acetamido-5-oxopentanoate  (cytosol)
   Genes: FNNN01000042_1_10

6. L-Citrulline:L-aspartate ligase (AMP-forming), EC 6.3.4.5
   ATP + L-Aspartate + Citrulline → 2 H+ + AMP + PPi + L-Argininosuccinate  (cytosol)
   Genes: FNNN01000042_1_12

7. 2-(Nomega-L-arginino)succinate arginine-lyase (fumarate-forming), EC 4.3.2.1
   L-Argininosuccinate ⇌ Fumarate + L-Arginine  (cytosol)
   Genes: FNNN01000009_1_5

8. rxn07456, EC 6.3.5.5
   2 ATP + H2CO3 + NH3 → 2 H+ + 2 ADP + Phosphate + Carbamoylphosphate  (cytosol)
   Genes: (FNNN01000001_1_322 or FNNN01000005_1_133) and FNNN01000005_1_132

Genes: FNNN01000009_1_5, FNNN01000001_1_322, FNNN01000005_1_133, FNNN01000005_1_132, FNNN01000042_1_12, FNNN01000042_1_10, FNNN01000016_1_51, FNNN01000042_1_11